Reactions with no subsystem in an organism or community that the file does not name (part 32 of 112)
Subsystem of pcSecKmarx (edkerk/pcSecYeastSpecies), a genome-scale metabolic model of an organism or community that the file does not name. It holds 17112 reactions and 738 genes.

- 8 GDP-alpha-D-mannose[Golgi] + KLMA 50290 M8 GNG G1[Golgi] -> 8 GDP[Golgi] + KLMA 50290 M8 GNG G2[Golgi] in the Golgi. KLMA 50290 M8 GLNG Golgi N linked glycosylation II sec MPOLI complex, no gene assigned.
- 62.4 GDP-alpha-D-mannose[Golgi] + KLMA 50290 M8 GNG G2[Golgi] -> 62.4 GDP[Golgi] + KLMA 50290 M8 GNG G3[Golgi] in the Golgi. KLMA 50290 M8 GLNG Golgi N linked glycosylation III sec MPoLII complex, no gene assigned.
- 8 GDP-alpha-D-mannose[Golgi] + KLMA 50290 M8 GNG G3[Golgi] -> 8 GDP[Golgi] + KLMA 50290 M8 GNG G4[Golgi] in the Golgi. KLMA 50290 M8 GLNG Golgi N linked glycosylation II sec Mnn1p Mnn2p Mnn5p complex, no gene assigned.
- KLMA 50290 M8 GNG G4[Golgi] -> KLMA 50290 M8 GNG G4 mature[Golgi] in the Golgi. KLMA_50290_M8_GNG_G4 Mature, no gene assigned.
- KLMA 50295 peptide -> KLMA 50295 folding in the nucleus. KLMA_50295 folding into n, no gene assigned.
- KLMA 50295 folding -> KLMA 50295 misfolding in the nucleus. KLMA_50295 Misfolding, no gene assigned.
- KLMA 50295 misfolding -> KLMA 50295 subunit in the nucleus. KLMA_50295 Misfolding, no gene assigned.
- KLMA 50297 peptide -> KLMA 50297 folding in the mitochondrion. KLMA_50297 folding into m, no gene assigned.
- KLMA 50297 folding -> KLMA 50297 misfolding in the mitochondrion. KLMA_50297 Misfolding, no gene assigned.
- KLMA 50297 misfolding -> KLMA 50297 subunit in the mitochondrion. KLMA_50297 Misfolding, no gene assigned.
- KLMA 50301 peptide -> KLMA 50301 folding in the mitochondrion. KLMA_50301 folding into m, no gene assigned.
- KLMA 50301 folding -> KLMA 50301 misfolding in the mitochondrion. KLMA_50301 Misfolding, no gene assigned.
- KLMA 50301 misfolding -> KLMA 50301 subunit in the mitochondrion. KLMA_50301 Misfolding, no gene assigned.
- KLMA_50327_OG_M1_M9_misf -> KLMA_50327_OG_M1_M9_misf_G1 in the endoplasmic reticulum. KLMA 50327 OG M1 M9 ERAD2B, no gene assigned.
- KLMA_50327_OG_M1_M9_misf_G3 -> KLMA_50327_OG_M1_M9_misf_G4 in the endoplasmic reticulum. KLMA 50327 OG M1 M9 GPImisfoldII, no gene assigned.
- KLMA_50327_OG_M1_M9_misf_G4 -> KLMA_50327_OG_M1_M9_misf_G5 in the endoplasmic reticulum. KLMA_50327_OG_M1_M9_Survaliancecplx formation of misfoled protein_Yos9p_Hrd3p_Hrd1p_Usa1p_Der1p, no gene assigned.
- KLMA 50327 misfolding -> KLMA 50327 subunit in the cytoplasm. KLMA_50327_degradation_misfolding_c, no gene assigned.
- 750 ATP + 750 H2O + KLMA 50327 subunit -> 750 H+ + 750 ADP + 750 phosphate + 43 L-glycine + 45 L-serine + 22 L-glutamate + 15 L-glutamine + 24 L-aspartate + 38 L-alanine + 28 L-asparagine + 14 L-arginine + 29 L-threonine + 14 L-cysteine + 14 L-tryptophan + 13 L-methionine + 64 L-leucine + 49 L-valine + 39 L-isoleucine + 30 L-lysine + 19 L-proline + 11 L-histidine + 42 L-phenylalanine + 25 L-tyrosine in the cytoplasm. r_KLMA_50327_subunit_degradation, no gene assigned.
- KLMA_50327_OG_M1_M9_misf -> KLMA_50327_OG_M1_M9_misf2 in the endoplasmic reticulum. KLMA 50327 OG M1 M9 cycle accumulation, no gene assigned.
- 5 GDP-alpha-D-mannose[Golgi] + KLMA 50327 OG M1 M8[Golgi] -> 5 GDP[Golgi] + KLMA 50327 OG M1 M8 GNG G1[Golgi] in the Golgi. KLMA 50327 OG M1 M8 GLNG Golgi N linked glycosylation I sec Och1p complex, no gene assigned.
- 5 GDP-alpha-D-mannose[Golgi] + KLMA 50327 OG M1 M8 GNG G1[Golgi] -> 5 GDP[Golgi] + KLMA 50327 OG M1 M8 GNG G2[Golgi] in the Golgi. KLMA 50327 OG M1 M8 GLNG Golgi N linked glycosylation II sec MPOLI complex, no gene assigned.
- 39 GDP-alpha-D-mannose[Golgi] + KLMA 50327 OG M1 M8 GNG G2[Golgi] -> 39 GDP[Golgi] + KLMA 50327 OG M1 M8 GNG G3[Golgi] in the Golgi. KLMA 50327 OG M1 M8 GLNG Golgi N linked glycosylation III sec MPoLII complex, no gene assigned.
- 5 GDP-alpha-D-mannose[Golgi] + KLMA 50327 OG M1 M8 GNG G3[Golgi] -> 5 GDP[Golgi] + KLMA 50327 OG M1 M8 GNG G4[Golgi] in the Golgi. KLMA 50327 OG M1 M8 GLNG Golgi N linked glycosylation II sec Mnn1p Mnn2p Mnn5p complex, no gene assigned.
- 3 GDP-alpha-D-mannose[Golgi] + KLMA 50327 OG M1 M8 GNG G4[Golgi] -> 3 GDP[Golgi] + KLMA 50327 OG M1 M8 GNG G4 GOG G1[Golgi] in the Golgi. KLMA 50327 OG M1 M8 GNG G4 GLOG Golgi O linked manosylation I sec Kre2p ktr1p ktr3p complex, no gene assigned.
- 2 GDP-alpha-D-mannose[Golgi] + KLMA 50327 OG M1 M8 GNG G4 GOG G1[Golgi] -> 2 GDP[Golgi] + KLMA 50327 OG M1 M8 GNG G4 GOG G2[Golgi] in the Golgi. KLMA 50327 OG M1 M8 GNG G4 GLOG Golgi O linked manosylation II sec Mnn1p complex, no gene assigned.
- KLMA 50327 OG M1 M8 GNG G4 GOG G2[Golgi] -> KLMA 50327 OG M1 M8 GNG G4 GOG G2 mature[Golgi] in the Golgi. KLMA_50327_OG_M1_M8_GNG_G4_GOG_G2 Mature, no gene assigned.
- KLMA_50332_misf -> KLMA_50332_misf_G1 in the endoplasmic reticulum. KLMA_50332_ERAD2B, no gene assigned.
- KLMA_50332_misf_G1 -> KLMA_50332_misf_G2 in the endoplasmic reticulum. KLMA_50332_ER no real function3, no gene assigned.
- KLMA_50332_misf_G2 -> KLMA_50332_misf_G3 in the endoplasmic reticulum. KLMA_50332_ER no real function4, no gene assigned.
- KLMA_50332_misf_G3 -> KLMA_50332_misf_G4 in the endoplasmic reticulum. KLMA 50332 GPImisfoldII, no gene assigned.
- KLMA_50332_misf_G4 -> KLMA_50332_misf_G5 in the endoplasmic reticulum. KLMA_50332_Survaliancecplx formation of misfoled protein_Yos9p_Hrd3p_Hrd1p_Usa1p_Der1p, no gene assigned.
- KLMA 50332 misf G6 -> KLMA 50332 misfolding in the cytoplasm. KLMA 50332 ERAD sec Dsk2p Rad23p Uba1p complex, no gene assigned.
- KLMA 50332 misfolding -> KLMA 50332 subunit in the cytoplasm. KLMA_50332_degradation_misfolding_c, no gene assigned.
- 768 ATP + 768 H2O + KLMA 50332 subunit -> 768 H+ + 768 ADP + 768 phosphate + 37 L-glycine + 39 L-serine + 31 L-glutamate + 16 L-glutamine + 32 L-aspartate + 39 L-alanine + 32 L-asparagine + 26 L-arginine + 33 L-threonine + 7 L-cysteine + 24 L-tryptophan + 14 L-methionine + 55 L-leucine + 46 L-valine + 29 L-isoleucine + 40 L-lysine + 15 L-proline + 8 L-histidine + 37 L-phenylalanine + 32 L-tyrosine in the cytoplasm. r_KLMA_50332_subunit_degradation, no gene assigned.
- KLMA_50332_misf -> KLMA_50332_misf2 in the endoplasmic reticulum. KLMA_50332_cycle_accumulation, no gene assigned.
- KLMA_50332[Golgi] -> KLMA 50332 mature[Golgi] in the Golgi. KLMA_50332 Mature, no gene assigned.
- KLMA 50333 peptide -> KLMA 50333 folding in the mitochondrion. KLMA_50333 folding into m, no gene assigned.
- KLMA 50333 folding -> KLMA 50333 misfolding in the mitochondrion. KLMA_50333 Misfolding, no gene assigned.
- KLMA 50333 misfolding -> KLMA 50333 subunit in the mitochondrion. KLMA_50333 Misfolding, no gene assigned.
- KLMA_50360_misf -> KLMA_50360_misf_G1 in the endoplasmic reticulum. KLMA_50360_ERAD2B, no gene assigned.
- KLMA_50360_misf_G1 -> KLMA_50360_misf_G2 in the endoplasmic reticulum. KLMA_50360_ER no real function3, no gene assigned.
- KLMA_50360_misf_G2 -> KLMA_50360_misf_G3 in the endoplasmic reticulum. KLMA_50360_ER no real function4, no gene assigned.
- KLMA_50360_misf_G3 -> KLMA_50360_misf_G4 in the endoplasmic reticulum. KLMA 50360 GPImisfoldII, no gene assigned.
- KLMA_50360_misf_G4 -> KLMA_50360_misf_G5 in the endoplasmic reticulum. KLMA_50360_Survaliancecplx formation of misfoled protein_Yos9p_Hrd3p_Hrd1p_Usa1p_Der1p, no gene assigned.
- KLMA 50360 misf G6 -> KLMA 50360 misfolding in the cytoplasm. KLMA 50360 ERAD sec Dsk2p Rad23p Uba1p complex, no gene assigned.
- KLMA 50360 misfolding -> KLMA 50360 subunit in the cytoplasm. KLMA_50360_degradation_misfolding_c, no gene assigned.
- 735 ATP + 735 H2O + KLMA 50360 subunit -> 735 H+ + 735 ADP + 735 phosphate + 53 L-glycine + 46 L-serine + 24 L-glutamate + 16 L-glutamine + 19 L-aspartate + 41 L-alanine + 16 L-asparagine + 18 L-arginine + 37 L-threonine + 14 L-cysteine + 13 L-tryptophan + 21 L-methionine + 41 L-leucine + 51 L-valine + 41 L-isoleucine + 27 L-lysine + 19 L-proline + 4 L-histidine + 42 L-phenylalanine + 24 L-tyrosine in the cytoplasm. r_KLMA_50360_subunit_degradation, no gene assigned.
- KLMA_50360_misf -> KLMA_50360_misf2 in the endoplasmic reticulum. KLMA_50360_cycle_accumulation, no gene assigned.
- KLMA_50360[Golgi] -> KLMA 50360 mature[Golgi] in the Golgi. KLMA_50360 Mature, no gene assigned.
- KLMA_50361_misf -> KLMA_50361_misf_G1 in the endoplasmic reticulum. KLMA_50361_ERAD2B, no gene assigned.
- KLMA_50361_misf_G1 -> KLMA_50361_misf_G2 in the endoplasmic reticulum. KLMA_50361_ER no real function3, no gene assigned.
- KLMA_50361_misf_G2 -> KLMA_50361_misf_G3 in the endoplasmic reticulum. KLMA_50361_ER no real function4, no gene assigned.
- KLMA_50361_misf_G3 -> KLMA_50361_misf_G4 in the endoplasmic reticulum. KLMA 50361 GPImisfoldII, no gene assigned.
- KLMA_50361_misf_G4 -> KLMA_50361_misf_G5 in the endoplasmic reticulum. KLMA_50361_Survaliancecplx formation of misfoled protein_Yos9p_Hrd3p_Hrd1p_Usa1p_Der1p, no gene assigned.
- KLMA 50361 misf G6 -> KLMA 50361 misfolding in the cytoplasm. KLMA 50361 ERAD sec Dsk2p Rad23p Uba1p complex, no gene assigned.
- KLMA 50361 misfolding -> KLMA 50361 subunit in the cytoplasm. KLMA_50361_degradation_misfolding_c, no gene assigned.
- 741 ATP + 741 H2O + KLMA 50361 subunit -> 741 H+ + 741 ADP + 741 phosphate + 51 L-glycine + 43 L-serine + 21 L-glutamate + 16 L-glutamine + 21 L-aspartate + 45 L-alanine + 18 L-asparagine + 20 L-arginine + 36 L-threonine + 14 L-cysteine + 13 L-tryptophan + 22 L-methionine + 39 L-leucine + 49 L-valine + 45 L-isoleucine + 26 L-lysine + 19 L-proline + 7 L-histidine + 42 L-phenylalanine + 24 L-tyrosine in the cytoplasm. r_KLMA_50361_subunit_degradation, no gene assigned.
- KLMA_50361_misf -> KLMA_50361_misf2 in the endoplasmic reticulum. KLMA_50361_cycle_accumulation, no gene assigned.
- KLMA_50361[Golgi] -> KLMA 50361 mature[Golgi] in the Golgi. KLMA_50361 Mature, no gene assigned.
- KLMA_50362_misf -> KLMA_50362_misf_G1 in the endoplasmic reticulum. KLMA_50362_ERAD2B, no gene assigned.
- KLMA_50362_misf_G1 -> KLMA_50362_misf_G2 in the endoplasmic reticulum. KLMA_50362_ER no real function3, no gene assigned.
- KLMA_50362_misf_G2 -> KLMA_50362_misf_G3 in the endoplasmic reticulum. KLMA_50362_ER no real function4, no gene assigned.
- KLMA_50362_misf_G3 -> KLMA_50362_misf_G4 in the endoplasmic reticulum. KLMA 50362 GPImisfoldII, no gene assigned.
- KLMA_50362_misf_G4 -> KLMA_50362_misf_G5 in the endoplasmic reticulum. KLMA_50362_Survaliancecplx formation of misfoled protein_Yos9p_Hrd3p_Hrd1p_Usa1p_Der1p, no gene assigned.
- KLMA 50362 misf G6 -> KLMA 50362 misfolding in the cytoplasm. KLMA 50362 ERAD sec Dsk2p Rad23p Uba1p complex, no gene assigned.
- KLMA 50362 misfolding -> KLMA 50362 subunit in the cytoplasm. KLMA_50362_degradation_misfolding_c, no gene assigned.
- 534 ATP + 534 H2O + KLMA 50362 subunit -> 534 H+ + 534 ADP + 534 phosphate + 36 L-glycine + 31 L-serine + 16 L-glutamate + 11 L-glutamine + 13 L-aspartate + 28 L-alanine + 9 L-asparagine + 15 L-arginine + 26 L-threonine + 11 L-cysteine + 12 L-tryptophan + 15 L-methionine + 35 L-leucine + 39 L-valine + 26 L-isoleucine + 20 L-lysine + 15 L-proline + 4 L-histidine + 30 L-phenylalanine + 20 L-tyrosine in the cytoplasm. r_KLMA_50362_subunit_degradation, no gene assigned.
- KLMA_50362_misf -> KLMA_50362_misf2 in the endoplasmic reticulum. KLMA_50362_cycle_accumulation, no gene assigned.
- KLMA_50362[Golgi] -> KLMA 50362 mature[Golgi] in the Golgi. KLMA_50362 Mature, no gene assigned.
- KLMA_50363_misf -> KLMA_50363_misf_G1 in the endoplasmic reticulum. KLMA_50363_ERAD2B, no gene assigned.
- KLMA_50363_misf_G1 -> KLMA_50363_misf_G2 in the endoplasmic reticulum. KLMA_50363_ER no real function3, no gene assigned.
- KLMA_50363_misf_G2 -> KLMA_50363_misf_G3 in the endoplasmic reticulum. KLMA_50363_ER no real function4, no gene assigned.
- KLMA_50363_misf_G3 -> KLMA_50363_misf_G4 in the endoplasmic reticulum. KLMA 50363 GPImisfoldII, no gene assigned.
- KLMA_50363_misf_G4 -> KLMA_50363_misf_G5 in the endoplasmic reticulum. KLMA_50363_Survaliancecplx formation of misfoled protein_Yos9p_Hrd3p_Hrd1p_Usa1p_Der1p, no gene assigned.
- KLMA 50363 misf G6 -> KLMA 50363 misfolding in the cytoplasm. KLMA 50363 ERAD sec Dsk2p Rad23p Uba1p complex, no gene assigned.
- KLMA 50363 misfolding -> KLMA 50363 subunit in the cytoplasm. KLMA_50363_degradation_misfolding_c, no gene assigned.
- 741 ATP + 741 H2O + KLMA 50363 subunit -> 741 H+ + 741 ADP + 741 phosphate + 49 L-glycine + 43 L-serine + 24 L-glutamate + 15 L-glutamine + 22 L-aspartate + 40 L-alanine + 23 L-asparagine + 24 L-arginine + 35 L-threonine + 16 L-cysteine + 12 L-tryptophan + 21 L-methionine + 39 L-leucine + 44 L-valine + 46 L-isoleucine + 24 L-lysine + 18 L-proline + 7 L-histidine + 38 L-phenylalanine + 31 L-tyrosine in the cytoplasm. r_KLMA_50363_subunit_degradation, no gene assigned.
- KLMA_50363_misf -> KLMA_50363_misf2 in the endoplasmic reticulum. KLMA_50363_cycle_accumulation, no gene assigned.
- KLMA_50363[Golgi] -> KLMA 50363 mature[Golgi] in the Golgi. KLMA_50363 Mature, no gene assigned.
- KLMA_50364_misf -> KLMA_50364_misf_G1 in the endoplasmic reticulum. KLMA_50364_ERAD2B, no gene assigned.
- KLMA_50364_misf_G1 -> KLMA_50364_misf_G2 in the endoplasmic reticulum. KLMA_50364_ER no real function3, no gene assigned.
- KLMA_50364_misf_G2 -> KLMA_50364_misf_G3 in the endoplasmic reticulum. KLMA_50364_ER no real function4, no gene assigned.
- KLMA_50364_misf_G3 -> KLMA_50364_misf_G4 in the endoplasmic reticulum. KLMA 50364 GPImisfoldII, no gene assigned.
- KLMA_50364_misf_G4 -> KLMA_50364_misf_G5 in the endoplasmic reticulum. KLMA_50364_Survaliancecplx formation of misfoled protein_Yos9p_Hrd3p_Hrd1p_Usa1p_Der1p, no gene assigned.
- KLMA 50364 misf G6 -> KLMA 50364 misfolding in the cytoplasm. KLMA 50364 ERAD sec Dsk2p Rad23p Uba1p complex, no gene assigned.
- KLMA 50364 misfolding -> KLMA 50364 subunit in the cytoplasm. KLMA_50364_degradation_misfolding_c, no gene assigned.
- 730 ATP + 730 H2O + KLMA 50364 subunit -> 730 H+ + 730 ADP + 730 phosphate + 52 L-glycine + 42 L-serine + 24 L-glutamate + 12 L-glutamine + 20 L-aspartate + 32 L-alanine + 19 L-asparagine + 24 L-arginine + 34 L-threonine + 14 L-cysteine + 12 L-tryptophan + 20 L-methionine + 47 L-leucine + 48 L-valine + 46 L-isoleucine + 27 L-lysine + 17 L-proline + 9 L-histidine + 37 L-phenylalanine + 27 L-tyrosine in the cytoplasm. r_KLMA_50364_subunit_degradation, no gene assigned.
- KLMA_50364_misf -> KLMA_50364_misf2 in the endoplasmic reticulum. KLMA_50364_cycle_accumulation, no gene assigned.
- KLMA_50364[Golgi] -> KLMA 50364 mature[Golgi] in the Golgi. KLMA_50364 Mature, no gene assigned.
- KLMA_50368_OG_M1_M9_misf -> KLMA_50368_OG_M1_M9_misf_G1 in the endoplasmic reticulum. KLMA 50368 OG M1 M9 ERAD2B, no gene assigned.
- KLMA_50368_OG_M1_M9_misf_G3 -> KLMA_50368_OG_M1_M9_misf_G4 in the endoplasmic reticulum. KLMA 50368 OG M1 M9 GPImisfoldII, no gene assigned.
- KLMA_50368_OG_M1_M9_misf_G4 -> KLMA_50368_OG_M1_M9_misf_G5 in the endoplasmic reticulum. KLMA_50368_OG_M1_M9_Survaliancecplx formation of misfoled protein_Yos9p_Hrd3p_Hrd1p_Usa1p_Der1p, no gene assigned.
- KLMA 50368 misfolding -> KLMA 50368 subunit in the cytoplasm. KLMA_50368_degradation_misfolding_c, no gene assigned.
- 2366 ATP + 2366 H2O + KLMA 50368 subunit -> 2366 H+ + 2366 ADP + 2366 phosphate + 88 L-glycine + 184 L-serine + 107 L-glutamate + 176 L-glutamine + 85 L-aspartate + 128 L-alanine + 112 L-asparagine + 53 L-arginine + 103 L-threonine + 6 L-cysteine + 14 L-tryptophan + 35 L-methionine + 143 L-leucine + 79 L-valine + 68 L-isoleucine + 108 L-lysine + 190 L-proline + 26 L-histidine + 76 L-phenylalanine + 40 L-tyrosine in the cytoplasm. r_KLMA_50368_subunit_degradation, no gene assigned.
- KLMA_50368_OG_M1_M9_misf -> KLMA_50368_OG_M1_M9_misf2 in the endoplasmic reticulum. KLMA 50368 OG M1 M9 cycle accumulation, no gene assigned.
- 11 GDP-alpha-D-mannose[Golgi] + KLMA 50368 OG M1 M8[Golgi] -> 11 GDP[Golgi] + KLMA 50368 OG M1 M8 GNG G1[Golgi] in the Golgi. KLMA 50368 OG M1 M8 GLNG Golgi N linked glycosylation I sec Och1p complex, no gene assigned.
- 11 GDP-alpha-D-mannose[Golgi] + KLMA 50368 OG M1 M8 GNG G1[Golgi] -> 11 GDP[Golgi] + KLMA 50368 OG M1 M8 GNG G2[Golgi] in the Golgi. KLMA 50368 OG M1 M8 GLNG Golgi N linked glycosylation II sec MPOLI complex, no gene assigned.
- 85.8 GDP-alpha-D-mannose[Golgi] + KLMA 50368 OG M1 M8 GNG G2[Golgi] -> 85.8 GDP[Golgi] + KLMA 50368 OG M1 M8 GNG G3[Golgi] in the Golgi. KLMA 50368 OG M1 M8 GLNG Golgi N linked glycosylation III sec MPoLII complex, no gene assigned.
- 11 GDP-alpha-D-mannose[Golgi] + KLMA 50368 OG M1 M8 GNG G3[Golgi] -> 11 GDP[Golgi] + KLMA 50368 OG M1 M8 GNG G4[Golgi] in the Golgi. KLMA 50368 OG M1 M8 GLNG Golgi N linked glycosylation II sec Mnn1p Mnn2p Mnn5p complex, no gene assigned.
- 18 GDP-alpha-D-mannose[Golgi] + KLMA 50368 OG M1 M8 GNG G4[Golgi] -> 18 GDP[Golgi] + KLMA 50368 OG M1 M8 GNG G4 GOG G1[Golgi] in the Golgi. KLMA 50368 OG M1 M8 GNG G4 GLOG Golgi O linked manosylation I sec Kre2p ktr1p ktr3p complex, no gene assigned.
- 12 GDP-alpha-D-mannose[Golgi] + KLMA 50368 OG M1 M8 GNG G4 GOG G1[Golgi] -> 12 GDP[Golgi] + KLMA 50368 OG M1 M8 GNG G4 GOG G2[Golgi] in the Golgi. KLMA 50368 OG M1 M8 GNG G4 GLOG Golgi O linked manosylation II sec Mnn1p complex, no gene assigned.
- KLMA 50368 OG M1 M8 GNG G4 GOG G2[Golgi] -> KLMA 50368 OG M1 M8 GNG G4 GOG G2 mature[Golgi] in the Golgi. KLMA_50368_OG_M1_M8_GNG_G4_GOG_G2 Mature, no gene assigned.
- KLMA_50381_M9_misf -> KLMA_50381_M9_misf_G1 in the endoplasmic reticulum. KLMA 50381 M9 ERAD2B, no gene assigned.
- KLMA_50381_M9_misf_G3 -> KLMA_50381_M9_misf_G4 in the endoplasmic reticulum. KLMA 50381 M9 GPImisfoldII, no gene assigned.
- KLMA_50381_M9_misf_G4 -> KLMA_50381_M9_misf_G5 in the endoplasmic reticulum. KLMA_50381_M9_Survaliancecplx formation of misfoled protein_Yos9p_Hrd3p_Hrd1p_Usa1p_Der1p, no gene assigned.
- KLMA 50381 misfolding -> KLMA 50381 subunit in the cytoplasm. KLMA_50381_degradation_misfolding_c, no gene assigned.
- 828 ATP + 828 H2O + KLMA 50381 subunit -> 828 H+ + 828 ADP + 828 phosphate + 40 L-glycine + 55 L-serine + 42 L-glutamate + 20 L-glutamine + 45 L-aspartate + 21 L-alanine + 44 L-asparagine + 25 L-arginine + 27 L-threonine + 9 L-cysteine + 11 L-tryptophan + 22 L-methionine + 58 L-leucine + 24 L-valine + 40 L-isoleucine + 49 L-lysine + 29 L-proline + 20 L-histidine + 37 L-phenylalanine + 20 L-tyrosine in the cytoplasm. r_KLMA_50381_subunit_degradation, no gene assigned.
- KLMA_50381_M9_misf -> KLMA_50381_M9_misf2 in the endoplasmic reticulum. KLMA 50381 M9 cycle accumulation, no gene assigned.
- 3 GDP-alpha-D-mannose[Golgi] + KLMA 50381 M8[Golgi] -> 3 GDP[Golgi] + KLMA 50381 M8 GNG G1[Golgi] in the Golgi. KLMA 50381 M8 GLNG Golgi N linked glycosylation I sec Och1p complex, no gene assigned.
- 3 GDP-alpha-D-mannose[Golgi] + KLMA 50381 M8 GNG G1[Golgi] -> 3 GDP[Golgi] + KLMA 50381 M8 GNG G2[Golgi] in the Golgi. KLMA 50381 M8 GLNG Golgi N linked glycosylation II sec MPOLI complex, no gene assigned.
- 23.4 GDP-alpha-D-mannose[Golgi] + KLMA 50381 M8 GNG G2[Golgi] -> 23.4 GDP[Golgi] + KLMA 50381 M8 GNG G3[Golgi] in the Golgi. KLMA 50381 M8 GLNG Golgi N linked glycosylation III sec MPoLII complex, no gene assigned.
- 3 GDP-alpha-D-mannose[Golgi] + KLMA 50381 M8 GNG G3[Golgi] -> 3 GDP[Golgi] + KLMA 50381 M8 GNG G4[Golgi] in the Golgi. KLMA 50381 M8 GLNG Golgi N linked glycosylation II sec Mnn1p Mnn2p Mnn5p complex, no gene assigned.
- KLMA 50381 M8 GNG G4[Golgi] -> KLMA 50381 M8 GNG G4 mature[Golgi] in the Golgi. KLMA_50381_M8_GNG_G4 Mature, no gene assigned.
- KLMA 50381 M8 GNG G4 mature[Golgi] -> KLMA 50381 folding[Golgi] in the Golgi. KLMA 50381 M8 GNG G4 mature transportFromGolgiToOthercompartment, no gene assigned.
- KLMA_50390_OG_M1_misf -> KLMA_50390_OG_M1_misf_G1 in the endoplasmic reticulum. KLMA 50390 OG M1 ERAD2B, no gene assigned.
- KLMA_50390_OG_M1_misf_G1 -> KLMA_50390_OG_M1_misf_G2 in the endoplasmic reticulum. KLMA_50390_OG_M1_ER no real function3, no gene assigned.
- KLMA_50390_OG_M1_misf_G2 -> KLMA_50390_OG_M1_misf_G3 in the endoplasmic reticulum. KLMA_50390_OG_M1_ER no real function4, no gene assigned.
- KLMA_50390_OG_M1_misf_G3 -> KLMA_50390_OG_M1_misf_G4 in the endoplasmic reticulum. KLMA 50390 OG M1 GPImisfoldII, no gene assigned.
- KLMA_50390_OG_M1_misf_G4 -> KLMA_50390_OG_M1_misf_G5 in the endoplasmic reticulum. KLMA 50390 OG M1 sec Cue1p Ubc6p Ubc7p Hrd1p Hrd3p Der1p complex, no gene assigned.
- KLMA_50390_OG_M1_misf_G4 -> KLMA_50390_OG_M1_misf_G5 in the endoplasmic reticulum. KLMA 50390 OG M1 ERADM2 sec Cue1p Ubc6p Ubc7p Doa10p complex, no gene assigned.
- KLMA 50390 misfolding -> KLMA 50390 subunit in the cytoplasm. KLMA_50390_degradation_misfolding_c, no gene assigned.
- 535 ATP + 535 H2O + KLMA 50390 subunit -> 535 H+ + 535 ADP + 535 phosphate + 21 L-glycine + 40 L-serine + 30 L-glutamate + 12 L-glutamine + 27 L-aspartate + 22 L-alanine + 21 L-asparagine + 15 L-arginine + 29 L-threonine + 7 L-tryptophan + 2 L-methionine + 37 L-leucine + 36 L-valine + 26 L-isoleucine + 23 L-lysine + 14 L-proline + 8 L-histidine + 23 L-phenylalanine + 20 L-tyrosine in the cytoplasm. r_KLMA_50390_subunit_degradation, no gene assigned.
- KLMA_50390_OG_M1_misf -> KLMA_50390_OG_M1_misf2 in the endoplasmic reticulum. KLMA 50390 OG M1 cycle accumulation, no gene assigned.
- 3 GDP-alpha-D-mannose[Golgi] + KLMA 50390 OG M1[Golgi] -> 3 GDP[Golgi] + KLMA 50390 OG M1 GOG G1[Golgi] in the Golgi. KLMA 50390 OG M1 GLOG Golgi O linked manosylation I sec Kre2p ktr1p ktr3p complex, no gene assigned.
- 2 GDP-alpha-D-mannose[Golgi] + KLMA 50390 OG M1 GOG G1[Golgi] -> 2 GDP[Golgi] + KLMA 50390 OG M1 GOG G2[Golgi] in the Golgi. KLMA 50390 OG M1 GLOG Golgi O linked manosylation II sec Mnn1p complex, no gene assigned.
- KLMA 50390 OG M1 GOG G2[Golgi] -> KLMA 50390 OG M1 GOG G2 mature[Golgi] in the Golgi. KLMA_50390_OG_M1_GOG_G2 Mature, no gene assigned.
- KLMA_50396_misf -> KLMA_50396_misf_G1 in the endoplasmic reticulum. KLMA_50396_ERAD2B, no gene assigned.
- KLMA_50396_misf_G1 -> KLMA_50396_misf_G2 in the endoplasmic reticulum. KLMA_50396_ER no real function3, no gene assigned.
- KLMA_50396_misf_G2 -> KLMA_50396_misf_G3 in the endoplasmic reticulum. KLMA_50396_ER no real function4, no gene assigned.
- KLMA_50396_misf_G3 -> KLMA_50396_misf_G4 in the endoplasmic reticulum. KLMA 50396 GPImisfoldII, no gene assigned.
- KLMA_50396_misf_G4 -> KLMA_50396_misf_G5 in the endoplasmic reticulum. KLMA_50396_Survaliancecplx formation of misfoled protein_Yos9p_Hrd3p_Hrd1p_Usa1p_Der1p, no gene assigned.
- KLMA 50396 misf G6 -> KLMA 50396 misfolding in the cytoplasm. KLMA 50396 ERAD sec Dsk2p Rad23p Uba1p complex, no gene assigned.
- KLMA 50396 misfolding -> KLMA 50396 subunit in the cytoplasm. KLMA_50396_degradation_misfolding_c, no gene assigned.
- 479 ATP + 479 H2O + KLMA 50396 subunit -> 479 H+ + 479 ADP + 479 phosphate + 33 L-glycine + 34 L-serine + 16 L-glutamate + 11 L-glutamine + 13 L-aspartate + 22 L-alanine + 13 L-asparagine + 14 L-arginine + 24 L-threonine + 4 L-cysteine + 4 L-tryptophan + 10 L-methionine + 39 L-leucine + 27 L-valine + 22 L-isoleucine + 22 L-lysine + 18 L-proline + 10 L-histidine + 15 L-phenylalanine + 19 L-tyrosine in the cytoplasm. r_KLMA_50396_subunit_degradation, no gene assigned.
- KLMA_50396_misf -> KLMA_50396_misf2 in the endoplasmic reticulum. KLMA_50396_cycle_accumulation, no gene assigned.
- KLMA_50396[Golgi] -> KLMA 50396 mature[Golgi] in the Golgi. KLMA_50396 Mature, no gene assigned.
- KLMA_50412_M9_misf -> KLMA_50412_M9_misf_G1 in the endoplasmic reticulum. KLMA 50412 M9 ERAD2B, no gene assigned.
- KLMA_50412_M9_misf_G3 -> KLMA_50412_M9_misf_G4 in the endoplasmic reticulum. KLMA 50412 M9 GPImisfoldII, no gene assigned.
- KLMA_50412_M9_misf_G4 -> KLMA_50412_M9_misf_G5 in the endoplasmic reticulum. KLMA_50412_M9_Survaliancecplx formation of misfoled protein_Yos9p_Hrd3p_Hrd1p_Usa1p_Der1p, no gene assigned.
- KLMA 50412 misfolding -> KLMA 50412 subunit in the cytoplasm. KLMA_50412_degradation_misfolding_c, no gene assigned.
- 283 ATP + 283 H2O + KLMA 50412 subunit -> 283 H+ + 283 ADP + 283 phosphate + 8 L-glycine + 12 L-serine + 15 L-glutamate + 7 L-glutamine + 19 L-aspartate + 14 L-alanine + 12 L-asparagine + 11 L-arginine + 7 L-threonine + 3 L-cysteine + 2 L-tryptophan + 3 L-methionine + 24 L-leucine + 10 L-valine + 13 L-isoleucine + 17 L-lysine + 14 L-proline + 6 L-histidine + 10 L-phenylalanine + 12 L-tyrosine in the cytoplasm. r_KLMA_50412_subunit_degradation, no gene assigned.
- KLMA_50412_M9_misf -> KLMA_50412_M9_misf2 in the endoplasmic reticulum. KLMA 50412 M9 cycle accumulation, no gene assigned.
- 2 GDP-alpha-D-mannose[Golgi] + KLMA 50412 M8[Golgi] -> 2 GDP[Golgi] + KLMA 50412 M8 GNG G1[Golgi] in the Golgi. KLMA 50412 M8 GLNG Golgi N linked glycosylation I sec Och1p complex, no gene assigned.
- 2 GDP-alpha-D-mannose[Golgi] + KLMA 50412 M8 GNG G1[Golgi] -> 2 GDP[Golgi] + KLMA 50412 M8 GNG G2[Golgi] in the Golgi. KLMA 50412 M8 GLNG Golgi N linked glycosylation II sec MPOLI complex, no gene assigned.
- 15.6 GDP-alpha-D-mannose[Golgi] + KLMA 50412 M8 GNG G2[Golgi] -> 15.6 GDP[Golgi] + KLMA 50412 M8 GNG G3[Golgi] in the Golgi. KLMA 50412 M8 GLNG Golgi N linked glycosylation III sec MPoLII complex, no gene assigned.
- 2 GDP-alpha-D-mannose[Golgi] + KLMA 50412 M8 GNG G3[Golgi] -> 2 GDP[Golgi] + KLMA 50412 M8 GNG G4[Golgi] in the Golgi. KLMA 50412 M8 GLNG Golgi N linked glycosylation II sec Mnn1p Mnn2p Mnn5p complex, no gene assigned.
- KLMA 50412 M8 GNG G4[Golgi] -> KLMA 50412 M8 GNG G4 mature[Golgi] in the Golgi. KLMA_50412_M8_GNG_G4 Mature, no gene assigned.
- KLMA_50433_misf -> KLMA_50433_misf_G1 in the endoplasmic reticulum. KLMA_50433_ERAD2B, no gene assigned.
- KLMA_50433_misf_G1 -> KLMA_50433_misf_G2 in the endoplasmic reticulum. KLMA_50433_ER no real function3, no gene assigned.
- KLMA_50433_misf_G2 -> KLMA_50433_misf_G3 in the endoplasmic reticulum. KLMA_50433_ER no real function4, no gene assigned.
- KLMA_50433_misf_G3 -> KLMA_50433_misf_G4 in the endoplasmic reticulum. KLMA 50433 GPImisfoldII, no gene assigned.
- KLMA_50433_misf_G4 -> KLMA_50433_misf_G5 in the endoplasmic reticulum. KLMA_50433_Survaliancecplx formation of misfoled protein_Yos9p_Hrd3p_Hrd1p_Usa1p_Der1p, no gene assigned.
- KLMA 50433 misf G6 -> KLMA 50433 misfolding in the cytoplasm. KLMA 50433 ERAD sec Dsk2p Rad23p Uba1p complex, no gene assigned.
- KLMA 50433 misfolding -> KLMA 50433 subunit in the cytoplasm. KLMA_50433_degradation_misfolding_c, no gene assigned.
- 409 ATP + 409 H2O + KLMA 50433 subunit -> 409 H+ + 409 ADP + 409 phosphate + 22 L-glycine + 30 L-serine + 15 L-glutamate + 12 L-glutamine + 8 L-aspartate + 20 L-alanine + 10 L-asparagine + 19 L-arginine + 30 L-threonine + 3 L-cysteine + 4 L-tryptophan + 12 L-methionine + 30 L-leucine + 31 L-valine + 18 L-isoleucine + 16 L-lysine + 11 L-proline + 4 L-histidine + 8 L-phenylalanine + 13 L-tyrosine in the cytoplasm. r_KLMA_50433_subunit_degradation, no gene assigned.
- KLMA_50433_misf -> KLMA_50433_misf2 in the endoplasmic reticulum. KLMA_50433_cycle_accumulation, no gene assigned.
- KLMA_50433[Golgi] -> KLMA 50433 mature[Golgi] in the Golgi. KLMA_50433 Mature, no gene assigned.
- KLMA_50434_misf -> KLMA_50434_misf_G1 in the endoplasmic reticulum. KLMA_50434_ERAD2B, no gene assigned.
- KLMA_50434_misf_G1 -> KLMA_50434_misf_G2 in the endoplasmic reticulum. KLMA_50434_ER no real function3, no gene assigned.
- KLMA_50434_misf_G2 -> KLMA_50434_misf_G3 in the endoplasmic reticulum. KLMA_50434_ER no real function4, no gene assigned.
- KLMA_50434_misf_G3 -> KLMA_50434_misf_G4 in the endoplasmic reticulum. KLMA 50434 GPImisfoldII, no gene assigned.
- KLMA_50434_misf_G4 -> KLMA_50434_misf_G5 in the endoplasmic reticulum. KLMA_50434_Survaliancecplx formation of misfoled protein_Yos9p_Hrd3p_Hrd1p_Usa1p_Der1p, no gene assigned.
- KLMA 50434 misf G6 -> KLMA 50434 misfolding in the cytoplasm. KLMA 50434 ERAD sec Dsk2p Rad23p Uba1p complex, no gene assigned.
- KLMA 50434 misfolding -> KLMA 50434 subunit in the cytoplasm. KLMA_50434_degradation_misfolding_c, no gene assigned.
- 278 ATP + 278 H2O + KLMA 50434 subunit -> 278 H+ + 278 ADP + 278 phosphate + 11 L-glycine + 13 L-serine + 5 L-glutamate + 10 L-glutamine + 6 L-aspartate + 21 L-alanine + 7 L-asparagine + 8 L-arginine + 12 L-threonine + 5 L-cysteine + 4 L-tryptophan + 11 L-methionine + 28 L-leucine + 16 L-valine + 14 L-isoleucine + 10 L-lysine + 7 L-proline + 6 L-histidine + 9 L-phenylalanine + 12 L-tyrosine in the cytoplasm. r_KLMA_50434_subunit_degradation, no gene assigned.
- KLMA_50434_misf -> KLMA_50434_misf2 in the endoplasmic reticulum. KLMA_50434_cycle_accumulation, no gene assigned.
- KLMA_50434[Golgi] -> KLMA 50434 mature[Golgi] in the Golgi. KLMA_50434 Mature, no gene assigned.
- KLMA_50447_misf -> KLMA_50447_misf_G1 in the endoplasmic reticulum. KLMA_50447_ERAD2B, no gene assigned.
- KLMA_50447_misf_G1 -> KLMA_50447_misf_G2 in the endoplasmic reticulum. KLMA_50447_ER no real function3, no gene assigned.
- KLMA_50447_misf_G2 -> KLMA_50447_misf_G3 in the endoplasmic reticulum. KLMA_50447_ER no real function4, no gene assigned.
- KLMA_50447_misf_G3 -> KLMA_50447_misf_G4 in the endoplasmic reticulum. KLMA 50447 GPImisfoldII, no gene assigned.
- KLMA_50447_misf_G4 -> KLMA_50447_misf_G5 in the endoplasmic reticulum. KLMA 50447 sec Cue1p Ubc6p Ubc7p Hrd1p Hrd3p Der1p complex, no gene assigned.
- KLMA_50447_misf_G4 -> KLMA_50447_misf_G5 in the endoplasmic reticulum. KLMA_50447_ERADM2_sec_Cue1p_Ubc6p_Ubc7p_Doa10p_complex, no gene assigned.
- KLMA 50447 misf G6 -> KLMA 50447 misfolding in the cytoplasm. KLMA 50447 ERAD sec Dsk2p Rad23p Uba1p complex, no gene assigned.
- KLMA 50447 misfolding -> KLMA 50447 subunit in the cytoplasm. KLMA_50447_degradation_misfolding_c, no gene assigned.
- 79 ATP + 79 H2O + KLMA 50447 subunit -> 79 H+ + 79 ADP + 79 phosphate + 4 L-glycine + 6 L-serine + 5 L-glutamate + 2 L-glutamine + 3 L-aspartate + 8 L-alanine + 2 L-asparagine + 5 L-threonine + 3 L-methionine + 5 L-leucine + 7 L-valine + 2 L-isoleucine + 4 L-lysine + L-proline + 3 L-phenylalanine + 2 L-tyrosine in the cytoplasm. r_KLMA_50447_subunit_degradation, no gene assigned.
- KLMA_50447_misf -> KLMA_50447_misf2 in the endoplasmic reticulum. KLMA_50447_cycle_accumulation, no gene assigned.
- KLMA_50447[Golgi] -> KLMA 50447 mature[Golgi] in the Golgi. KLMA_50447 Mature, no gene assigned.
- KLMA 50469 peptide -> KLMA 50469 folding in the mitochondrion. KLMA_50469 folding into m, no gene assigned.
- KLMA 50469 folding -> KLMA 50469 misfolding in the mitochondrion. KLMA_50469 Misfolding, no gene assigned.
- KLMA 50469 misfolding -> KLMA 50469 subunit in the mitochondrion. KLMA_50469 Misfolding, no gene assigned.
- KLMA_50482_misf -> KLMA_50482_misf_G1 in the endoplasmic reticulum. KLMA_50482_ERAD2B, no gene assigned.
- KLMA_50482_misf_G1 -> KLMA_50482_misf_G2 in the endoplasmic reticulum. KLMA_50482_ER no real function3, no gene assigned.
- KLMA_50482_misf_G2 -> KLMA_50482_misf_G3 in the endoplasmic reticulum. KLMA_50482_ER no real function4, no gene assigned.
- KLMA_50482_misf_G3 -> KLMA_50482_misf_G4 in the endoplasmic reticulum. KLMA 50482 GPImisfoldII, no gene assigned.
- KLMA_50482_misf_G4 -> KLMA_50482_misf_G5 in the endoplasmic reticulum. KLMA_50482_Survaliancecplx formation of misfoled protein_Yos9p_Hrd3p_Hrd1p_Usa1p_Der1p, no gene assigned.
- KLMA 50482 misf G6 -> KLMA 50482 misfolding in the cytoplasm. KLMA 50482 ERAD sec Dsk2p Rad23p Uba1p complex, no gene assigned.
- KLMA 50482 misfolding -> KLMA 50482 subunit in the cytoplasm. KLMA_50482_degradation_misfolding_c, no gene assigned.
- 192 ATP + 192 H2O + KLMA 50482 subunit -> 192 H+ + 192 ADP + 192 phosphate + 13 L-glycine + 14 L-serine + L-glutamate + 2 L-glutamine + 3 L-aspartate + 16 L-alanine + 7 L-asparagine + 10 L-arginine + 11 L-threonine + 2 L-cysteine + 2 L-tryptophan + 3 L-methionine + 11 L-leucine + 15 L-valine + 11 L-isoleucine + 5 L-lysine + 2 L-proline + 2 L-histidine + 17 L-phenylalanine + 2 L-tyrosine in the cytoplasm. r_KLMA_50482_subunit_degradation, no gene assigned.
- KLMA_50482_misf -> KLMA_50482_misf2 in the endoplasmic reticulum. KLMA_50482_cycle_accumulation, no gene assigned.
- KLMA_50482[Golgi] -> KLMA 50482 mature[Golgi] in the Golgi. KLMA_50482 Mature, no gene assigned.
- KLMA 50493 peptide -> KLMA 50493 folding in the mitochondrion. KLMA_50493 folding into m, no gene assigned.
- KLMA 50493 folding -> KLMA 50493 misfolding in the mitochondrion. KLMA_50493 Misfolding, no gene assigned.
- KLMA 50493 misfolding -> KLMA 50493 subunit in the mitochondrion. KLMA_50493 Misfolding, no gene assigned.
- KLMA_50506_OG_M1_M9_misf -> KLMA_50506_OG_M1_M9_misf_G1 in the endoplasmic reticulum. KLMA 50506 OG M1 M9 ERAD2B, no gene assigned.
- KLMA_50506_OG_M1_M9_misf_G3 -> KLMA_50506_OG_M1_M9_misf_G4 in the endoplasmic reticulum. KLMA 50506 OG M1 M9 GPImisfoldII, no gene assigned.
- KLMA_50506_OG_M1_M9_misf_G4 -> KLMA_50506_OG_M1_M9_misf_G5 in the endoplasmic reticulum. KLMA_50506_OG_M1_M9_Survaliancecplx formation of misfoled protein_Yos9p_Hrd3p_Hrd1p_Usa1p_Der1p, no gene assigned.
- KLMA 50506 misfolding -> KLMA 50506 subunit in the cytoplasm. KLMA_50506_degradation_misfolding_c, no gene assigned.
- 1136 ATP + 1136 H2O + KLMA 50506 subunit -> 1136 H+ + 1136 ADP + 1136 phosphate + 54 L-glycine + 87 L-serine + 74 L-glutamate + 21 L-glutamine + 44 L-aspartate + 63 L-alanine + 40 L-asparagine + 41 L-arginine + 55 L-threonine + 10 L-cysteine + 15 L-tryptophan + 13 L-methionine + 84 L-leucine + 55 L-valine + 53 L-isoleucine + 49 L-lysine + 36 L-proline + 24 L-histidine + 38 L-phenylalanine + 19 L-tyrosine in the cytoplasm. r_KLMA_50506_subunit_degradation, no gene assigned.
- KLMA_50506_OG_M1_M9_misf -> KLMA_50506_OG_M1_M9_misf2 in the endoplasmic reticulum. KLMA 50506 OG M1 M9 cycle accumulation, no gene assigned.
- 5 GDP-alpha-D-mannose[Golgi] + KLMA 50506 OG M1 M8[Golgi] -> 5 GDP[Golgi] + KLMA 50506 OG M1 M8 GNG G1[Golgi] in the Golgi. KLMA 50506 OG M1 M8 GLNG Golgi N linked glycosylation I sec Och1p complex, no gene assigned.
- 5 GDP-alpha-D-mannose[Golgi] + KLMA 50506 OG M1 M8 GNG G1[Golgi] -> 5 GDP[Golgi] + KLMA 50506 OG M1 M8 GNG G2[Golgi] in the Golgi. KLMA 50506 OG M1 M8 GLNG Golgi N linked glycosylation II sec MPOLI complex, no gene assigned.
- 39 GDP-alpha-D-mannose[Golgi] + KLMA 50506 OG M1 M8 GNG G2[Golgi] -> 39 GDP[Golgi] + KLMA 50506 OG M1 M8 GNG G3[Golgi] in the Golgi. KLMA 50506 OG M1 M8 GLNG Golgi N linked glycosylation III sec MPoLII complex, no gene assigned.
- 5 GDP-alpha-D-mannose[Golgi] + KLMA 50506 OG M1 M8 GNG G3[Golgi] -> 5 GDP[Golgi] + KLMA 50506 OG M1 M8 GNG G4[Golgi] in the Golgi. KLMA 50506 OG M1 M8 GLNG Golgi N linked glycosylation II sec Mnn1p Mnn2p Mnn5p complex, no gene assigned.
- 3 GDP-alpha-D-mannose[Golgi] + KLMA 50506 OG M1 M8 GNG G4[Golgi] -> 3 GDP[Golgi] + KLMA 50506 OG M1 M8 GNG G4 GOG G1[Golgi] in the Golgi. KLMA 50506 OG M1 M8 GNG G4 GLOG Golgi O linked manosylation I sec Kre2p ktr1p ktr3p complex, no gene assigned.
- 2 GDP-alpha-D-mannose[Golgi] + KLMA 50506 OG M1 M8 GNG G4 GOG G1[Golgi] -> 2 GDP[Golgi] + KLMA 50506 OG M1 M8 GNG G4 GOG G2[Golgi] in the Golgi. KLMA 50506 OG M1 M8 GNG G4 GLOG Golgi O linked manosylation II sec Mnn1p complex, no gene assigned.
- KLMA 50506 OG M1 M8 GNG G4 GOG G2[Golgi] -> KLMA 50506 OG M1 M8 GNG G4 GOG G2 mature[Golgi] in the Golgi. KLMA_50506_OG_M1_M8_GNG_G4_GOG_G2 Mature, no gene assigned.
- KLMA_50507_misf -> KLMA_50507_misf_G1 in the endoplasmic reticulum. KLMA_50507_ERAD2B, no gene assigned.
- KLMA_50507_misf_G1 -> KLMA_50507_misf_G2 in the endoplasmic reticulum. KLMA_50507_ER no real function3, no gene assigned.
- KLMA_50507_misf_G2 -> KLMA_50507_misf_G3 in the endoplasmic reticulum. KLMA_50507_ER no real function4, no gene assigned.
- KLMA_50507_misf_G3 -> KLMA_50507_misf_G4 in the endoplasmic reticulum. KLMA 50507 GPImisfoldII, no gene assigned.
- KLMA_50507_misf_G4 -> KLMA_50507_misf_G5 in the endoplasmic reticulum. KLMA_50507_Survaliancecplx formation of misfoled protein_Yos9p_Hrd3p_Hrd1p_Usa1p_Der1p, no gene assigned.
- KLMA 50507 misf G6 -> KLMA 50507 misfolding in the cytoplasm. KLMA 50507 ERAD sec Dsk2p Rad23p Uba1p complex, no gene assigned.
- KLMA 50507 misfolding -> KLMA 50507 subunit in the cytoplasm. KLMA_50507_degradation_misfolding_c, no gene assigned.
- 1079 ATP + 1079 H2O + KLMA 50507 subunit -> 1079 H+ + 1079 ADP + 1079 phosphate + 65 L-glycine + 91 L-serine + 32 L-glutamate + 19 L-glutamine + 37 L-aspartate + 47 L-alanine + 48 L-asparagine + 35 L-arginine + 48 L-threonine + 11 L-cysteine + 13 L-tryptophan + 20 L-methionine + 81 L-leucine + 43 L-valine + 63 L-isoleucine + 44 L-lysine + 24 L-proline + 13 L-histidine + 59 L-phenylalanine + 38 L-tyrosine in the cytoplasm. r_KLMA_50507_subunit_degradation, no gene assigned.
- KLMA_50507_misf -> KLMA_50507_misf2 in the endoplasmic reticulum. KLMA_50507_cycle_accumulation, no gene assigned.
- KLMA_50507[Golgi] -> KLMA 50507 mature[Golgi] in the Golgi. KLMA_50507 Mature, no gene assigned.
- KLMA 50513 peptide -> KLMA 50513 folding in the mitochondrion. KLMA_50513 folding into m, no gene assigned.
- KLMA 50513 folding -> KLMA 50513 misfolding in the mitochondrion. KLMA_50513 Misfolding, no gene assigned.
- KLMA 50513 misfolding -> KLMA 50513 subunit in the mitochondrion. KLMA_50513 Misfolding, no gene assigned.
- KLMA_50550_misf -> KLMA_50550_misf_G1 in the endoplasmic reticulum. KLMA_50550_ERAD2B, no gene assigned.
- KLMA_50550_misf_G1 -> KLMA_50550_misf_G2 in the endoplasmic reticulum. KLMA_50550_ER no real function3, no gene assigned.
- KLMA_50550_misf_G2 -> KLMA_50550_misf_G3 in the endoplasmic reticulum. KLMA_50550_ER no real function4, no gene assigned.
- KLMA_50550_misf_G3 -> KLMA_50550_misf_G4 in the endoplasmic reticulum. KLMA 50550 GPImisfoldII, no gene assigned.
- KLMA_50550_misf_G4 -> KLMA_50550_misf_G5 in the endoplasmic reticulum. KLMA_50550_Survaliancecplx formation of misfoled protein_Yos9p_Hrd3p_Hrd1p_Usa1p_Der1p, no gene assigned.
- KLMA 50550 misf G6 -> KLMA 50550 misfolding in the cytoplasm. KLMA 50550 ERAD sec Dsk2p Rad23p Uba1p complex, no gene assigned.